One subsystem of AGORA2 Escherichia coli KTE50, a genome-scale metabolic model of Escherichia coli KTE50, version 2.01: 37 reactions and 43 genes.

1. 2-Aryl-2-methylmalonate carboxy-lyase
   2-Aryl-2-methylmalonate + H+ <=> 2-Arylpropionate + CO2  (cytosol)
   Genes: WP_001283495.1 or A1S9_RS02905

2. alcophosphamide:NAD+ oxidoreductase
   Aldophosphamide + H+ + NADH <=> Alcophosphamide + NAD+  (cytosol)
   Genes: A1S9_RS08985 or A1S9_RS07435 or A1S9_RS19280 or A1S9_RS13505 or WP_001058802.1 or WP_000855625.1 or A1S9_RS15810

3. benzene-1,4-dicarboxylate, NADH:oxygen oxidoreductase
   1,4-Benzenedicarboxylic acid + H+ + NADH + O2 => (3S,4R)-3,4-Dihydroxycyclohexa-1,5-diene-1,4-dicarboxylate + NAD+  (cytosol)
   Genes: WP_001587317.1

4. 2-carboxybenzaldehyde dehydrogenase
   H2O + NAD+ + o-Formylbenzoic acid <=> 2 H+ + NADH + Phthalate  (cytosol)
   Genes: WP_000799961.1 or A1S9_RS20160 or WP_001289182.1

5. Cyclohexylamine:oxygen oxidoreductase (deaminating)
   Cyclohexylamine + H2O + O2 => Cyclohexanone + Hydrogen peroxide + Ammonium  (cytosol)
   Genes: WP_001551512.1 or A1S9_RS01945

6. (1-Hydroxycyclohexan-1-yl)acetyl-CoA cyclohexanone-lyase
   (1-Hydroxycyclohexan-1-yl)acetyl-CoA <=> Acetyl-CoA + Cyclohexanone + H+  (cytosol)
   Genes: WP_001013507.1 or A1S9_RS13375

7. cyclic-imide amidohydrolase (decyclicizing)
   H2O + 2,5-Pyrroledione <=> H+ + Maleamate  (cytosol)
   Genes: WP_001587389.1

8. cis-3-Chloro-2-propene-1-ol:NAD+ oxidoreductase
   cis-3-Chloro-2-propene-1-ol + NAD+ <=> cis-3-Chloroallyl aldehyde + H+ + NADH  (cytosol)
   Genes: WP_000855625.1 or A1S9_RS15810 or A1S9_RS08985 or A1S9_RS07435 or A1S9_RS19280 or WP_001058802.1 or A1S9_RS13505

9. Cephalosporin-C acetylhdrolase
   Cephalosporin C + H2O <=> Acetate + Deacetylcephalosporin C + H+  (cytosol)
   Genes: WP_001586489.1

10. Malonyl-CoA:3,4-dichloroaniline N-malonyltransferase
   3,4-Dichloroaniline + Malonyl-CoA <=> N-(3,4-Dichlorophenyl)-malonamate + CoA  (cytosol)
   Genes: A1S9_RS07510 or WP_000187915.1

11. Dichloromethane chloride-lyase (chloride-hydrolysing)
   Dichloromethane + H2O <=> 2 Hydrochloric Acid + formaldehyde  (cytosol)
   Genes: WP_001586483.1 or A1S9_RS18160 or A1S9_RS21935

12. formaldehyde:NAD+ oxidoreductase (mycothiol-formylating)
   formaldehyde + Mycothiol + NAD+ <=> H+ + NADH + S-Formylmycothiol  (cytosol)
   Genes: WP_000799961.1 or A1S9_RS20160 or WP_001289182.1

13. 5,6-dihydro-5-fluorouracil amidohydrolase
   5,6-Dihydro-5-fluorouracil + H2O <=> alpha-Fluoro-beta-ureidopropionic acid + H+  (cytosol)
   Genes: A1S9_RS22980 or A1S9_RS16385

14. 5-deoxy-5-fluorocytidine aminohydrolase
   5-Deoxy-5-fluorocytidine + H2O + H+ <=> 5-Deoxy-5-fluorouridine + Ammonium  (cytosol)
   Genes: A1S9_RS12520

15. N-Formimino-L-aspartate iminohydrolase
   H2O + N-Formimino-L-aspartate <=> N-Formyl-L-aspartate + Ammonium  (cytosol)
   Genes: A1S9_RS12585

16. ATP:5-fluorodeoxyuridine 5-phosphotransferase
   5-Fluorodeoxyuridine + ATP <=> 5-Fluorodeoxyuridine monophosphate + ADP  (cytosol)
   Genes: WP_001173673.1

17. ATP:5-fluorouridine 5-phosphotransferase
   5-Fluorouridine + ATP <=> 5-Fluorouridine monophosphate + ADP  (cytosol)
   Genes: WP_001587372.1 or A1S9_RS00990

18. 5-fluorouridine monophosphate:diphosphate phospho-alpha-D-ribosyl-transferase
   5-Fluorouracil + H+ + 5-Phospho-alpha-D-ribose 1-diphosphate <=> 5-Fluorouridine monophosphate + Diphosphate  (cytosol)
   Genes: WP_000334221.1 or A1S9_RS03155

19. ATP:guanidinoethyyl-methyl-phosphate phosphotransferase
   ATP + Guanidinoethyl methyl phosphate <=> ADP + H+ + N-Phosphoguanidinoethyl methyl phosphate  (cytosol)
   Genes: WP_000529576.1 or A1S9_RS02340

20. 4-Hydroxybenzoylformate carboxy-lyase
   4-Hydroxybenzoylformate + H+ <=> 4-Hydroxybenzaldehyde (iJN746) + CO2  (cytosol)
   Genes: A1S9_RS05685

21. Trichloroethanol:NAD+ Oxidoreductase, EC 1.1.1.1
   Chloral Hydrate + H+ + NADH => Trichloroethanol + H2O + NAD+  (cytosol)
   Genes: WP_000855625.1 or A1S9_RS15810 or A1S9_RS19280 or A1S9_RS13505 or WP_001058802.1 or A1S9_RS08985 or A1S9_RS07435
   KEGG R07105

22. 4-Hydroxymethylsalicylaldehyde: NAD+ Oxidoreductase
   2-Hydroxy-4-hydroxymethyl-benzaldehyde + H2O + NAD+ <=> 4-Hydroxymethylsalicylate + 2 H+ + NADH  (cytosol)
   Genes: WP_000799961.1 or A1S9_RS20160 or WP_001289182.1

23. 1-Hydroxy-2-naphthaldehyde: NAD+ Oxidoreductase
   1-Hydroxy-2-naphthaldehyde + H2O + NAD+ <=> 1-Hydroxy-2-naphthoate + 2 H+ + NADH  (cytosol)
   Genes: WP_001289182.1 or A1S9_RS20160 or WP_000799961.1

24. 2-hydroxy-6-oxocyclohexane-1-carbonyl-CoA hydrolase (decyclizing)
   6-Oxo-2-hydroxycyclohexane-1-carboxyl-CoA + H2O <=> 3-Hydroxypimelyl-CoA + H+  (cytosol)
   Genes: A1S9_RS13360 or WP_000419037.1 or A1S9_RS03940

25. 4-hydroxy-5-phenyltetrahydro-1,3-oxazin-2-one:NAD+ oxidoreductase
   4-Hydroxy-5-phenyltetrahydro-1,3-oxazin-2-one + NAD+ <=> 5-Phenyl-1,3-oxazinane-2,4-dione + H+ + NADH  (cytosol)
   Genes: WP_000855625.1 or A1S9_RS15810 or A1S9_RS07435 or A1S9_RS08985 or A1S9_RS19280 or A1S9_RS13505 or WP_001058802.1

26. 3-Isopropylbut-3-enoyl-CoA thioesterase
   3-Isopropylbut-3-enoyl-CoA + H2O <=> 3-Isopropylbut-3-enoic acid + CoA + 2 H+  (cytosol)
   Genes: A1S9_RS13360 or WP_000419037.1 or A1S9_RS03940

27. 2-Ketocyclohexane-1-carboxyl-CoA Hydrolase
   2-Oxocyclohexane-1-carbonyl-CoA + H2O <=> 2 H+ + Pimeloyl-CoA  (cytosol)
   Genes: WP_000419037.1 or A1S9_RS03940 or A1S9_RS13360

28. ATP:5-methyldeoxycytidine-5-phosphate phosphotransferase
   ATP + Deoxy-5-methylcytidylate <=> 5-Methyldeoxycytidine diphosphate + ADP  (cytosol)
   Genes: WP_000224573.1

29. 3-Methylsalicylaldehyde: NAD+ Oxidoreductase
   H2O + 2-Hydroxy-3-methylbenzaldehyde + NAD+ <=> 3-Methylsalicylate + 2 H+ + NADH  (cytosol)
   Genes: A1S9_RS20160 or WP_001289182.1 or WP_000799961.1

30. 1-Naphthaldehyde: NAD+ Oxidoreductase
   1-Naphthaldehyde + H2O + NAD+ <=> alpha-Naphthoic acid + 2 H+ + NADH  (cytosol)
   Genes: A1S9_RS20160 or WP_001289182.1 or WP_000799961.1

31. 2-Naphthaldehyde: NAD+ Oxidoreductase
   2-Naphthaldehyde + H2O + NAD+ <=> beta-Naphthoic acid + 2 H+ + NADH  (cytosol)
   Genes: WP_000799961.1 or WP_001289182.1 or A1S9_RS20160

32. Penicillin hydrolase
   H2O + Penicillin <=> H+ + Penicilloic acid  (cytosol)
   Genes: A1S9_RS22980 or A1S9_RS16385

33. Penicillin G Hydrolase
   H2O + Penicillin G => Benzylpenicilloic acid + H+  (cytosol)
   Genes: A1S9_RS22980 or A1S9_RS16385

34. 2-phenyl-1,3-propanediol monocarbamate:NAD+ oxidoreductase
   2-Phenyl-1,3-propanediol monocarbamate + NAD+ <=> 3-Carbamoyl-2-phenylpropionaldehyde + H+ + NADH  (cytosol)
   Genes: WP_000855625.1 or A1S9_RS15810 or A1S9_RS08985 or A1S9_RS07435 or A1S9_RS19280 or A1S9_RS13505 or WP_001058802.1

35. trans-3-Chloro-2-propene-1-ol:NAD+ oxidoreductase
   NAD+ + trans-3-Chloro-2-propene-1-ol <=> H+ + NADH + trans-3-Chloroallyl aldehyde  (cytosol)
   Genes: A1S9_RS19280 or WP_001058802.1 or A1S9_RS13505 or A1S9_RS08985 or A1S9_RS07435 or WP_000855625.1 or A1S9_RS15810

36. 6-thioinosine 5-monophosphate:NAD+ oxidoreductase
   6-Thioinosine 5-monophosphate + H2O + NAD+ <=> 6-Thioxanthine 5-monophosphate + H+ + NADH  (cytosol)
   Genes: WP_001296289.1

37. ATP:viomycin O-phosphotransferase
   ATP + Viomycin <=> ADP + H+ + O-Phosphoviomycin  (cytosol)
   Genes: A1S9_RS16950 or WP_000002913.1

Subsystem: Xenobiotics metabolism